A KEGG organism pathway
Organism: Mycobacterium tuberculosis KZN 605 (Prokaryotes > Bacteria > Actinomycetota > Mycobacterium)
Derived from the reference map by orthology, which does not show that the pathway is active here.

## Reactions
- Dolichyl phosphate D-mannose + [Protein]-L-serine => (Man)1 (Ser/Thr)1. Dolichyl phosphate D-mannose + [Protein]-L-serine <=> Dolichyl phosphate + G13027 (R07620, EC 2.4.1.109). Catalysed by dolichyl-phosphate-mannose-protein mannosyltransferase: TBXG_002965.

This pathway is Mannose type O-glycan biosynthesis - Mycobacterium tuberculosis KZN 605.
KEGG pathway mtz00515
Class: Metabolism > Glycan biosynthesis and metabolism
